Degradation of aromatic compounds - Saccharolobus solfataricus P2
KEGG pathway sso01220
Organism: Saccharolobus solfataricus P2 (Prokaryotes > Archaea > Thermoproteota > Saccharolobus)
Genes are placed on KEGG's reference pathway by orthology. The organism may not use every step.
Class: Pathway map

Microorganisms are known to be capable of degrading diverse chemical substances including man-made chemicals in the environment that are mostly aromatic compounds. This diagram illustrates combination patterns of reaction modules for biodegradation of aromatic compounds, consisting of three main types of ring dihydroxylation modules, followed by meta- or ortho-cleavage modules, together with an optional preprocessing module for converting methyl group to carboxyl group on the aromatic ring.

Reactions
trans-Cinnamate => cis-3-(3-Carboxyethenyl)-3,5-cyclohexadiene-1,2-diol. trans-Cinnamate + Oxygen + NADH + H+ <=> cis-3-(3-Carboxyethenyl)-3,5-cyclohexadiene-1,2-diol + NAD+ (R06783, EC 1.14.12.19). Catalysed by 3-phenylpropionate/trans-cinnamate dioxygenase ferredoxin reductase component: todA (SSO1225).
2-Oxo-2,3-dihydrofuran-5-acetate => 3-Oxoadipate. 2-Oxo-2,3-dihydrofuran-5-acetate + H2O <=> 3-Oxoadipate (R02991, EC 3.1.1.24). Catalysed by 3-oxoadipate enol-lactonase: SSO0102.
Toluene => Benzyl alcohol. Benzyl alcohol + 2 Oxidized ferredoxin + H2O <=> Toluene + Oxygen + 2 Reduced ferredoxin + 2 H+ (R02550, EC 1.14.13.-). Catalysed by toluene monooxygenase system protein A: tmoA (SSO1227), tmoA (SSO1228); toluene monooxygenase system ferredoxin subunit: tmoC (SSO1230); toluene monooxygenase system protein D: tmoD (SSO1231); toluene monooxygenase system protein E: tmoE (SSO1233).
2-Carboxy-2,5-dihydro-5-oxofuran-2-acetate => 2-Oxo-2,3-dihydrofuran-5-acetate. 2-Carboxy-2,5-dihydro-5-oxofuran-2-acetate <=> 2-Oxo-2,3-dihydrofuran-5-acetate + CO2 (R03470, EC 4.1.1.44). Catalysed by 4-carboxymuconolactone decarboxylase: pcaC (SSO2884).
Toluene => 3-Cresol. Toluene + Oxygen + NADPH + H+ <=> 3-Cresol + NADP+ + H2O (R03562, EC 1.14.13.-). Catalysed by toluene monooxygenase system protein A: tmoA; toluene monooxygenase system ferredoxin subunit: tmoC; toluene monooxygenase system protein D: tmoD; toluene monooxygenase system protein E: tmoE.
Toluene => 4-Cresol. Toluene + NADH + H+ + Oxygen <=> 4-Cresol + NAD+ + H2O (R05666, EC 1.14.13.236). Catalysed by toluene monooxygenase system protein A: tmoA; toluene monooxygenase system ferredoxin subunit: tmoC; toluene monooxygenase system protein D: tmoD; toluene monooxygenase system protein E: tmoE.
Phenol => 4-Hydroxybenzoate. 4-Hydroxybenzoate <=> Phenol + CO2 (R01238, EC 4.1.1.61). Catalysed by flavin prenyltransferase: SSO0437.
4-Hydroxyphenylacetate => 3,4-Dihydroxyphenylacetate. 4-Hydroxyphenylacetate + Oxygen + NADH + H+ <=> 3,4-Dihydroxyphenylacetate + NAD+ + H2O (R02698, EC 1.14.14.9). Catalysed by 4-hydroxyphenylacetate 3-monooxygenase: hpaA (SSO2053).
2-Chloromaleylacetate => 2-Maleylacetate. 2-Chloromaleylacetate + NADH <=> 2-Maleylacetate + NAD+ + Cl- (R05355, EC 1.3.1.32). Catalysed by maleylacetate reductase: clcE (SSO2490).
Phenylpropanoate => cis-3-(Carboxy-ethyl)-3,5-cyclo-hexadiene-1,2-diol. Phenylpropanoate + Oxygen + NADH + H+ <=> cis-3-(Carboxy-ethyl)-3,5-cyclo-hexadiene-1,2-diol + NAD+ (R06782, EC 1.14.12.19). Catalysed by 3-phenylpropionate/trans-cinnamate dioxygenase ferredoxin reductase component: todA.
1-Hydroxymethylnaphthalene => 1-Naphthaldehyde. 1-Hydroxymethylnaphthalene + NAD+ <=> 1-Naphthaldehyde + NADH + H+ (R06917, EC 1.1.1.1). Catalysed by alcohol dehydrogenase: adh-3 (SSO1220); alcohol dehydrogenase, propanol-preferring: adh-3 (SSO1220), adh-5 (SSO1646), adh-9 (SSO2501), adh-10 (SSO2536).
(2-Naphthyl)methanol => 2-Naphthaldehyde. (2-Naphthyl)methanol + NAD+ <=> 2-Naphthaldehyde + NADH + H+ (R06927, EC 1.1.1.1). Catalysed by alcohol dehydrogenase: adh-3; alcohol dehydrogenase, propanol-preferring: adh-3, adh-5, adh-9, adh-10.
2-Bromomaleylacetate => 2-Maleylacetate. 2-Bromomaleylacetate + NADH + H+ <=> 2-Maleylacetate + NAD+ + Bromide (R07781, EC 1.3.1.32). Catalysed by maleylacetate reductase: clcE.
